One subsystem of B_wexlerae (DriesClose/Validation-PaRMMoSaHN), a genome-scale metabolic model of an organism or community that the file does not name: 17 reactions and 6 genes.

1. Ethanol:NAD+ oxidoreductase, EC 1.1.1.1
   NAD + Ethanol <=> H+ + NADH + Acetaldehyde  (cytosol)
   Genes: KMAKEL_11665

2. Glycerol:NAD+ oxidoreductase, EC 1.1.1.1
   NAD + Glycerol <=> H+ + NADH + D-Glyceraldehyde  (cytosol)
   Genes: KMAKEL_11665 or KMAKEL_16290

3. Retinol:NAD+ oxidoreductase, EC 1.1.1.1
   NAD + Retinol <=> H+ + NADH + Retinal  (cytosol)
   Genes: KMAKEL_11665

4. Propane-1,3-diol:NAD+ 1-oxidoreductase, EC 1.1.1.1
   H+ + NADH + Propanal <=> NAD + Optal  (cytosol)
   Genes: KMAKEL_02405 or KMAKEL_07150 or KMAKEL_11665 or KMAKEL_13690 or KMAKEL_18440

5. Phenylethylalcohol:NAD+ oxidoreductase, EC 1.1.1.1
   NAD + 2-phenylethanol <=> H+ + NADH + alpha-Tolualdehyde  (cytosol)
   Genes: KMAKEL_11665

6. 4-Hydroxyphenylethanol:NAD+ oxidoreductase, EC 1.1.1.1
   NAD + Tyrosol <=> H+ + NADH + 4-Hydroxyphenylacetaldehyde  (cytosol)
   Genes: KMAKEL_11665

7. rxn03282, EC 1.1.1.1
   NAD + 5beta-Cholestane-3alpha,7alpha,26-triol <=> H+ + NADH + 3alpha,7alpha-Dihydroxy-5beta-cholestan-26-al  (cytosol)
   Genes: KMAKEL_11665

8. 3,4-Dihydroxyphenylethyleneglycol:NAD+ oxidoreductase, EC 1.1.1.1
   NAD + 3,4-Dihydroxyphenylethyleneglycol <=> H+ + NADH + 3,4-Dihydroxymandelaldehyde  (cytosol)
   Genes: KMAKEL_11665

9. 3-Methylbutanol:NAD(P) oxidoreductase, EC 1.1.1.1
   NAD + Isoamyl alcohol <=> H+ + NADH + 3-Methylbutanal  (cytosol)
   Genes: KMAKEL_11665

10. 1-hydroxymethylnaphthalene:NAD+ oxidoreductase, EC 1.1.1.1
   NAD + 1-Naphthalenemethanol <=> H+ + NADH + 1-Naphthaldehyde  (cytosol)
   Genes: KMAKEL_11665

11. (2-naphthyl)methanol:NAD+ oxidoreductase, EC 1.1.1.1
   NAD + (2-Naphthyl)methanol <=> H+ + NADH + 2-Naphthaldehyde  (cytosol)
   Genes: KMAKEL_11665

12. Trichloroethanol:NAD+ oxidoreductase, EC 1.1.1.1
   H+ + NADH + Chloral hydrate => H2O + NAD + Trichloroethanol  (cytosol)
   Genes: KMAKEL_11665

13. alcophosphamide:NAD+ oxidoreductase, EC 1.1.1.1
   H+ + NADH + Aldophosphamide <=> NAD + Alcophosphamide  (cytosol)
   Genes: KMAKEL_11665

14. 2-phenyl-1,3-propanediol monocarbamate:NAD+ oxidoreductase, EC 1.1.1.1
   NAD + 2-Phenyl-1,3-propanediol monocarbamate <=> H+ + NADH + 3-Carbamoyl-2-phenylpropionaldehyde  (cytosol)
   Genes: KMAKEL_11665

15. 4-hydroxy-5-phenyltetrahydro-1,3-oxazin-2-one:NAD+ oxidoreductase, EC 1.1.1.1
   NAD + 4-Hydroxy-5-phenyltetrahydro-1,3-oxazin-2-one <=> H+ + NADH + 5-Phenyl-1,3-oxazinane-2,4-dione  (cytosol)
   Genes: KMAKEL_11665

16. trans-3-Chloro-2-propene-1-ol:NAD+ oxidoreductase, EC 1.1.1.1
   NAD + trans-3-Chloro-2-propene-1-ol <=> H+ + NADH + 3-Chloroallyl aldehyde  (cytosol)
   Genes: KMAKEL_11665

17. cis-3-Chloro-2-propene-1-ol:NAD+ oxidoreductase, EC 1.1.1.1
   NAD + cis-3-Chloro-2-propene-1-ol <=> H+ + NADH + cis-3-Chloroallyl aldehyde  (cytosol)
   Genes: KMAKEL_11665

Genes: KMAKEL_11665, KMAKEL_16290, KMAKEL_02405, KMAKEL_07150, KMAKEL_13690, KMAKEL_18440

Subsystem: acetaldehyde biosynthesis I